# Cardiolipin Biosynthesis CL(a-13:0/i-13:0/14:0/25:0) (SMP0378779)

Organism: Homo sapiens
Category: Metabolite Pathway / Metabolic

## Description
Cardiolipin (CL) is an important component of the inner mitochondrial membrane where it constitutes about 20% of the total lipid composition. It is essential for the optimal function of numerous enzymes that are involved in mitochondrial energy metabolism (Wikipedia). Cardiolipin biosynthesis occurs mainly in the mitochondria, but there also exists an alternative synthesis route for CDP-diacylglycerol that takes place in the endoplasmic reticulum. This second route may supplement this pathway. All membrane-localized enzymes are coloured dark green in the image. First, dihydroxyacetone phosphate (or glycerone phosphate) from glycolysis is used by the cytosolic enzyme glycerol-3-phosphate dehydrogenase [NAD(+)] to synthesize sn-glycerol 3-phosphate. Second, the mitochondrial outer membrane enzyme glycerol-3-phosphate acyltransferase esterifies an acyl-group to the sn-1 position of sn-glycerol 3-phosphate to form 1-acyl-sn-glycerol 3-phosphate (lysophosphatidic acid or LPA). Third, the enzyme 1-acyl-sn-glycerol-3-phosphate acyltransferase converts LPA into phosphatidic acid (PA or 1,2-diacyl-sn-glycerol 3-phosphate) by esterifying an acyl-group to the sn-2 position of the glycerol backbone. PA is then transferred to the inner mitochondrial membrane to continue cardiolipin synthesis. Fourth, magnesium-dependent phosphatidate cytidylyltransferase catalyzes the conversion of PA into CDP-diacylglycerol. Fifth, CDP-diacylglycerol--glycerol-3-phosphate 3-phosphatidyltransferase synthesizes phosphatidylglycerophosphate (PGP). Sixth, phosphatidylglycerophosphatase and protein-tyrosine phosphatase dephosphorylates PGP to form phosphatidylglycerol (PG). Last, cardiolipin synthase catalyzes the synthesis of cardiolipin by transferring a phosphatidyl group from a second CDP-diacylglycerol to PG. It requires a divalent metal cation cofactor.

## Reactions among these elements
1. Dihydroxyacetone phosphate + NADH => Glycerol 3-phosphate + NAD; catalysed by Glycerol-3-phosphate dehydrogenase [NAD(+)], cytoplasmic (GPD1)
2. Anteisotridecanoyl-CoA + Glycerol 3-phosphate => Coenzyme A + LysoPA(a-13:0/0:0); catalysed by Glycerol-3-phosphate acyltransferase (GPAM)
3. LysoPA(a-13:0/0:0) + Isotridecanoyl-CoA => PA(a-13:0/i-13:0) + Coenzyme A; catalysed by 1-Acyl-sn-glycerol-3-phosphate acyltransferase epsilon (AGPAT5)
4. Cytidine triphosphate + PA(a-13:0/i-13:0) => Pyrophosphate + CDP-DG(a-13:0/i-13:0); catalysed by Phosphatidate cytidylyltransferase 2 (CDS2)
5. CDP-DG(a-13:0/i-13:0) + Glycerol 3-phosphate => PGP(a-13:0/i-13:0) + Cytidine monophosphate; catalysed by CDP-diacylglycerol--glycerol-3-phosphate 3-phosphatidyltransferase, mitochondrial (PGS1)

## Proteins
Glycerol-3-phosphate dehydrogenase [NAD(+)], cytoplasmic (GPD1, P21695); 1-Acyl-sn-glycerol-3-phosphate acyltransferase epsilon (AGPAT5, Q9NUQ2); Phosphatidate cytidylyltransferase 2 (CDS2, O95674); CDP-diacylglycerol--glycerol-3-phosphate 3-phosphatidyltransferase, mitochondrial (PGS1, Q32NB8); Phosphatidylglycerophosphatase and protein-tyrosine phosphatase 1 (PTPMT1, Q8WUK0); Cardiolipin synthase (CRLS1, Q9UJA2); Glycerol-3-phosphate acyltransferase

## Genes in the diagram
GPAM

## Metabolites
Anteisotridecanoyl-CoA; CDP-DG(a-13:0/i-13:0); Coenzyme A; Cytidine monophosphate; Cytidine triphosphate; Dihydroxyacetone phosphate; Glycerol 3-phosphate; Hydrogen Ion; Isotridecanoyl-CoA; LysoPA(a-13:0/0:0); NAD; NADH; PA(a-13:0/i-13:0); PG(16:0/16:0); PGP(a-13:0/i-13:0); Phosphate; Pyrophosphate; Water

## References
PMID 16678169, PMID 21173190, PMID 22409430, PMID 16460752, PMID 24549054, PMID 7772607, PMID 14702039, PMID 17974005